A KEGG organism pathway
Organism: Listeria monocytogenes serotype 7 SLCC2482 (Prokaryotes > Bacteria > Bacilli > Listeria)
Derived from the reference map by orthology, which does not show that the pathway is active here.

Reactions:
  L-Aspartate => 4-Phospho-L-aspartate. ATP + L-Aspartate <=> ADP + 4-Phospho-L-aspartate (R00480, EC 2.7.2.4). Catalysed by aspartate kinase: LMOSLCC2482_1275, dapG (LMOSLCC2482_1491), LMOSLCC2482_2377.
  Pyruvate + L-Aspartate 4-semialdehyde => (2S,4S)-4-Hydroxy-2,3,4,5-tetrahydrodipicolinate. L-Aspartate 4-semialdehyde + Pyruvate <=> (2S,4S)-4-Hydroxy-2,3,4,5-tetrahydrodipicolinate + H2O (R10147, EC 4.3.3.7). Catalysed by 4-hydroxy-tetrahydrodipicolinate synthase: dapA (LMOSLCC2482_1490).
  (2S,4S)-4-Hydroxy-2,3,4,5-tetrahydrodipicolinate => 2,3,4,5-Tetrahydrodipicolinate. 2,3,4,5-Tetrahydrodipicolinate + NAD+ + H2O <=> (2S,4S)-4-Hydroxy-2,3,4,5-tetrahydrodipicolinate + NADH + H+ (R04198, EC 1.17.1.8). Catalysed by 4-hydroxy-tetrahydrodipicolinate reductase: dapB (LMOSLCC2482_1968).
  (2S,4S)-4-Hydroxy-2,3,4,5-tetrahydrodipicolinate => 2,3,4,5-Tetrahydrodipicolinate. 2,3,4,5-Tetrahydrodipicolinate + NADP+ + H2O <=> (2S,4S)-4-Hydroxy-2,3,4,5-tetrahydrodipicolinate + NADPH + H+ (R04199, EC 1.17.1.8). Catalysed by 4-hydroxy-tetrahydrodipicolinate reductase: dapB.

Other genes on the map:
  asd (LMOSLCC2482_1492): aspartate-semialdehyde dehydrogenase [K00133; EC 1.2.1.11]

This pathway is Monobactam biosynthesis - Listeria monocytogenes serotype 7 SLCC2482.
KEGG pathway lmz00261
Class: Metabolism > Biosynthesis of other secondary metabolites
